terpenoid backbone biosynthesis in an organism or community that the file does not name
Subsystem of Model Exported from COBRA Toolbox (emilpaulitz/PCM), a genome-scale metabolic model of an organism or community that the file does not name. It holds 19 reactions and 37 genes.

- NADP+ + 2-C-Methyl-D-erythritol_4-phosphate <-> NADPH + H+, proton + 1-Deoxy-D-xylulose_5-phosphate in the chloroplast. 1-deoxy-D-xylulose-5-phosphate_isomeroreductase (EC 1.1.1.267), no gene assigned. KEGG R05688.
- 3 NADPH + 3 H+, proton + Geranylgeranyl_diphosphate -> 3 NADP+ + [PR010401] Phytyl_diphosphate in the chloroplast. geranylgeranyl reductase (EC 1.3.1.83), encoded by lcl_JAFBII010000019.1_prot_KAH7652546.1_363.
- 2 H+, proton + 2 Reduced ferredoxin + [PR0101] 1-Hydroxy-2-methyl-2-butenyl_4-diphosphate -> H2O, water + [PR0101] Isopentenyl_diphosphate + 2 Oxidized ferredoxin in the chloroplast. isopentenyl-diphosphate:ferredoxin oxidoreductase (EC 1.17.7.4), encoded by IHE45_13G002200.
- H2O, water + [FA0705] CoA 2:0 [Acetyl coenzyme A] + Acetoacetyl-CoA -> CoA + (S)-3-Hydroxy-3-methylglutaryl-CoA in the chloroplast. acetyl-CoA:acetoacetyl-CoA C-acetyltransferase (thioester-hydrolysing, carboxymethyl-forming) (EC 2.3.3.10), encoded by Potri.003G120300 or Potri.001G111700 or Potri.003G120400. Evidence and GPR from Uniprot or BRENDA
- [PR0101] Isopentenyl_diphosphate <-> Dimethylallyl_diphosphate in the chloroplast. isopentenyl-diphosphate Delta3-Delta2-isomerase (EC 5.3.3.2), encoded by IHE45_10G035500 or lcl_JAFBII010000010.1_prot_KAH7670562.1_505 or lcl_JAFBII010000010.1_prot_KAH7670563.1_504.
- [PR0101] Isopentenyl_diphosphate + Dimethylallyl_diphosphate -> Diphosphate, Pyrophosphate + Geranyl_diphosphate in the chloroplast. dimethylallyltranstransferase_d0 (EC 2.5.1.1), no gene assigned. KEGG R01658.
- Cytidine triphosphate + H+, proton + 2-C-Methyl-D-erythritol_4-phosphate <-> Diphosphate, Pyrophosphate + 4-Cytidine_5-diphospho-2-C-methyl-D-erythritol in the chloroplast. 2-C-methyl-D-erythritol 4-phosphate cytidylyltransferase (EC 2.7.7.60), encoded by IHE45_14G081600. KEGG R05633.
- [PR0101] Isopentenyl_diphosphate + [PR010301] trans_trans-Farnesyl_diphosphate <-> Diphosphate, Pyrophosphate + Geranylgeranyl_diphosphate in the chloroplast. geranylgeranyl pyrophosphate synthetase d0 (EC 2.5.1.29), encoded by IHE45_19G109100. KEGG R02061.
- 3 H+, proton + 2 [PR0101] Isopentenyl_diphosphate + Geranylgeranyl_diphosphate -> 2 Diphosphate, Pyrophosphate + all-trans-Hexaprenyl diphosphate in the chloroplast. geranylgeranyl-diphosphate:isopentenyl-diphosphate transferase (adding 2 isopentenyl units) (EC 2.5.1.82), encoded by GRMZM2G112728_T05.CDS or GRMZM2G163809_T05.CDS or GRMZM2G112728_T03.CDS or GRMZM2G115077_T01.CDS or GRMZM2G112728_T01.CDS or GRMZM2G163809_T03.CDS or GRMZM2G163809_T06.CDS or GRMZM2G112728_T06.CDS or GRMZM2G112728_T04.CDS or GRMZM2G163809_T04.CDS or GRMZM2G112728_T02.CDS or GRMZM2G163809_T01.CDS or GRMZM2G163809_T02.CDS. Evidence and GPR from Uniprot or BRENDA
- Adenosine 5-triphosphate + 4-Cytidine_5-diphospho-2-C-methyl-D-erythritol -> Adenosine 5-diphosphate + H+, proton + 2-Phospho-4-cytidine_5-diphospho-2-C-methyl-D-erythritol in the chloroplast. CDP-ME_kinase (EC 2.7.1.148), encoded by IHE45_07G067200. KEGG R05634.
- 2 H+, proton + 2 Reduced ferredoxin + [PR0101] 1-Hydroxy-2-methyl-2-butenyl_4-diphosphate -> H2O, water + 2 Oxidized ferredoxin + Dimethylallyl_diphosphate in the chloroplast. dimethylallyl diphosphate:ferredoxin oxidoreductase (EC 1.17.7.4), encoded by IHE45_13G002200.
- Dimethylallyl_diphosphate -> Diphosphate, Pyrophosphate + Isoprene in the chloroplast. dimethylallyl-diphosphate diphosphate-lyase (isoprene-forming) (EC 4.2.3.27), no gene assigned. Evidence and GPR from Uniprot or BRENDA
- Pyruvate + H+, proton + Glyceraldehyde 3-phosphate -> CO2, carbon dioxide + 1-Deoxy-D-xylulose_5-phosphate in the chloroplast. 1-deoxy-D-xylulose-5-phosphate_synthase (EC 2.2.1.7), encoded by IHE45_07G042900 or IHE45_08G137000 or IHE45_15G097100 or lcl_JAFBII010000007.1_prot_KAH7676826.1_618 or lcl_JAFBII010000007.1_prot_KAH7676827.1_617. KEGG R05636.
- H+, proton + 2 Reduced ferredoxin + 2-C-Methyl-D-erythritol 2 4-cyclodiphosphate -> H2O, water + 2 Oxidized ferredoxin + [PR0101] 1-Hydroxy-2-methyl-2-butenyl_4-diphosphate in the chloroplast. (E)-4-hydroxy-3-methylbut-2-enyl-diphosphate synthase (EC 1.17.7.1), encoded by lcl_JAFBII010000001.1_prot_KAH7691470.1_19. KEGG R08689.
- 2 [FA0705] CoA 2:0 [Acetyl coenzyme A] + 4 H+, proton <-> CoA + Acetoacetyl-CoA in the chloroplast. acetyl-CoA:acetyl-CoA C-acetyltransferase (EC 2.3.1.16, 2.3.1.9), encoded by lcl_JAFBII010000005.1_prot_KAH7684135.1_3598 or lcl_JAFBII010000016.1_prot_KAH7660204.1_1274 or lcl_JAFBII010000016.1_prot_KAH7660205.1_1275 or lcl_JAFBII010000016.1_prot_KAH7660206.1_1273. Evidence and GPR from Uniprot or BRENDA
- 3 H+, proton + 5 [PR0101] Isopentenyl_diphosphate + [PR010301] trans_trans-Farnesyl_diphosphate -> 5 Diphosphate, Pyrophosphate + all-trans-Octaprenyl diphosphate in the chloroplast. (2E,6E)-farnesyl-diphosphate:isopentenyl-diphosphate farnesyltranstransferase (adding 5 isopentenyl units) (EC 2.5.1.90), encoded by GRMZM2G112728_T05.CDS or GRMZM2G163809_T05.CDS or GRMZM2G112728_T03.CDS or GRMZM2G115077_T01.CDS or GRMZM2G112728_T01.CDS or GRMZM2G163809_T03.CDS or GRMZM2G163809_T06.CDS or GRMZM2G112728_T06.CDS or GRMZM2G112728_T04.CDS or GRMZM2G163809_T04.CDS or GRMZM2G112728_T02.CDS or GRMZM2G163809_T01.CDS or GRMZM2G163809_T02.CDS. Evidence and GPR from Uniprot or BRENDA
- 2-Phospho-4-cytidine_5-diphospho-2-C-methyl-D-erythritol -> Cytidine 5-monophosphate + 2-C-Methyl-D-erythritol 2 4-cyclodiphosphate in the chloroplast. 2-Phospho-4-(cytidine 5'-diphospho)-2-C-methyl-D-erythritol CMP-lyase (cyclizing) (EC 4.6.1.12), encoded by IHE45_01G062300 or lcl_JAFBII010000001.1_prot_KAH7692362.1_911.
- [PR0101] Isopentenyl_diphosphate + Geranyl_diphosphate -> Diphosphate, Pyrophosphate + [PR010301] trans_trans-Farnesyl_diphosphate in the chloroplast. (2E,6E)-farnesyl diphosphate synthase (EC 2.5.1.10), no gene assigned. KEGG R02003.
- NAD+ + (2E,6E)-Farnesol -> NADH + H+, proton + 2-trans,6-trans-Farnesal in the chloroplast. (2E,6E)-farnesol:NAD+ 1-oxidoreductase (EC 1.1.1.354), encoded by GRMZM5G836994_T01.CDS. Evidence and GPR from Uniprot or BRENDA

Genes: IHE45_10G035500, lcl_JAFBII010000010.1_prot_KAH7670562.1_505, lcl_JAFBII010000010.1_prot_KAH7670563.1_504, lcl_JAFBII010000019.1_prot_KAH7652546.1_363, IHE45_01G062300, lcl_JAFBII010000001.1_prot_KAH7692362.1_911, IHE45_13G002200, IHE45_07G042900, IHE45_08G137000, IHE45_15G097100, lcl_JAFBII010000007.1_prot_KAH7676826.1_618, lcl_JAFBII010000007.1_prot_KAH7676827.1_617, IHE45_14G081600, IHE45_07G067200, lcl_JAFBII010000001.1_prot_KAH7691470.1_19, IHE45_19G109100, lcl_JAFBII010000005.1_prot_KAH7684135.1_3598, lcl_JAFBII010000016.1_prot_KAH7660204.1_1274, lcl_JAFBII010000016.1_prot_KAH7660205.1_1275, lcl_JAFBII010000016.1_prot_KAH7660206.1_1273, GRMZM5G836994_T01.CDS, GRMZM2G112728_T05.CDS, GRMZM2G163809_T05.CDS, GRMZM2G112728_T03.CDS, GRMZM2G115077_T01.CDS, GRMZM2G112728_T01.CDS, GRMZM2G163809_T03.CDS, GRMZM2G163809_T06.CDS, GRMZM2G112728_T06.CDS, GRMZM2G112728_T04.CDS, GRMZM2G163809_T04.CDS, GRMZM2G112728_T02.CDS, GRMZM2G163809_T01.CDS, GRMZM2G163809_T02.CDS, Potri.003G120300, Potri.001G111700, Potri.003G120400